blankName (saracardoso/Metabolic_Models): Biopterin metabolism
Organism: Homo sapiens
27 reactions and 12 genes.

- GTP + H2O => 6-[(1S,2R)-1,2-dihydroxy-3-triphosphooxypropyl]-7,8-dihydropterin + formate + H+ in the cytosol. MAR04160 (EC 3.5.4.16), encoded by GCH1. PMID 10727395.
- 6-[(1S,2R)-1,2-dihydroxy-3-triphosphooxypropyl]-7,8-dihydropterin => 6-pyruvoyltetrahydropterin + triphosphate in the cytosol. MAR04163 (EC 4.2.3.12), encoded by PTS. PMID 7493990.
- 6-pyruvoyltetrahydropterin + 2 H+ + 2 NADPH <=> 2 NADP+ + tetrahydrobiopterin in the cytosol. MAR04165 (EC 1.1.1.153), encoded by SPR.
- dihydrobiopterin + H+ + NADPH <=> NADP+ + tetrahydrobiopterin in the cytosol. MAR04523 (EC 1.5.1.34), encoded by QDPR. PMID 7317032.
- O2 + tetrahydrobiopterin + tryptophan => 5-hydroxy-L-tryptophan + dihydrobiopterin + H2O in the cytosol. L-Tryptophan, Tetrahydrobiopterin:Oxygen Oxidoreductase (5-Hydroxylating) (EC 1.14.16.4), encoded by TPH1 or TPH2. Closed in the default model.
- 5-methyl-THF + dihydrobiopterin => 5,10-methylene-THF + H+ + tetrahydrobiopterin in the cytosol. MAR08740, no gene assigned. Closed in the default model.
- 6-pyruvoyltetrahydropterin + H+ + NADPH => 6-lactoyl-5,6,7,8-tetrahydropterin + NADP+ in the cytosol. MAR04166 (EC 1.1.1.153, 1.1.1.220), encoded by SPR. PMID 1883349, 2511841. Closed in the default model.
- 6-lactoyl-5,6,7,8-tetrahydropterin + H+ + NADPH => NADP+ + tetrahydrobiopterin in the cytosol. MAR04167 (EC 1.1.1.153), encoded by SPR. PMID 1883349. Closed in the default model.
- 6-[(1S,2R)-1,2-dihydroxy-3-triphosphooxypropyl]-7,8-dihydropterin + 3 H2O => dihydroneopterin + 2 H+ + 3 Pi in the cytosol. MAR04816 (EC 3.1.3.1), encoded by ALPL or ALPP or ALPG or ALPI. PMID 1730777.
- 2,5-diamino-6-(5-triphosphoryl-3,4-trihydroxy-2-oxopentyl)-amino-4-oxopyrimidine <=> 6-[(1S,2R)-1,2-dihydroxy-3-triphosphooxypropyl]-7,8-dihydropterin + H2O in the cytosol. MAR04817 (EC 3.5.4.16), encoded by GCH1. PMID 10727395.
- 2,5-diaminopyrimidine nucleoside triphosphate + formate + H+ <=> formamidopyrimidine nucleoside triphosphate + H2O in the cytosol. MAR04833 (EC 3.5.4.16), encoded by GCH1. PMID 10727395.
- GTP + H2O => 6-[(1S,2R)-1,2-dihydroxy-3-triphosphooxypropyl]-7,8-dihydropterin + formate + H+ in the nucleus. MAR04162 (EC 3.5.4.16), encoded by GCH1. PMID 10727395.
- 2,5-diamino-6-(5-triphosphoryl-3,4-trihydroxy-2-oxopentyl)-amino-4-oxopyrimidine <=> 6-[(1S,2R)-1,2-dihydroxy-3-triphosphooxypropyl]-7,8-dihydropterin + H2O in the nucleus. MAR04818 (EC 3.5.4.16), encoded by GCH1. PMID 10727395.
- 6-[(1S,2R)-1,2-dihydroxy-3-triphosphooxypropyl]-7,8-dihydropterin => 6-pyruvoyltetrahydropterin + triphosphate in the nucleus. MAR08738 (EC 4.2.3.12), encoded by PTS.
- 6-pyruvoyltetrahydropterin + 2 H+ + 2 NADPH => 2 NADP+ + tetrahydrobiopterin in the nucleus. MAR08739 (EC 1.1.1.153), encoded by SPR.
- 2,5-diaminopyrimidine nucleoside triphosphate + formate + H+ <=> formamidopyrimidine nucleoside triphosphate + H2O in the nucleus. MAR04834 (EC 3.5.4.16), encoded by GCH1. PMID 10727395.
- GTP + H2O => formamidopyrimidine nucleoside triphosphate in the cytosol. MAR04169 (EC 3.5.4.16), encoded by GCH1. PMID 10727395.
- GTP + H2O => formamidopyrimidine nucleoside triphosphate in the nucleus. MAR04170 (EC 3.5.4.16), encoded by GCH1. PMID 10727395.
- 4alpha-hydroxytetrahydrobiopterin <=> H2O + O2-4a-cyclic-tetrahydrobiopterin in the cytosol. MAR04539 (EC 4.2.1.96), encoded by PCBD2 or PCBD1. PMID 10727395, 8921004, 10727395, 10727395, 10727395.
- O2-4a-cyclic-tetrahydrobiopterin <=> quinonoid dihydrobiopterin in the cytosol. MAR04541 (EC 4.2.1.96), encoded by PCBD2 or PCBD1.
- 4alpha-hydroxytetrahydrobiopterin <=> H2O + quinonoid dihydrobiopterin in the cytosol. MAR04543 (EC 4.2.1.96), encoded by PCBD2 or PCBD1. PMID 1988938, 1355046, 10727395.
- 4alpha-hydroxytetrahydrobiopterin <=> H2O + O2-4a-cyclic-tetrahydrobiopterin in the nucleus. MAR04540 (EC 4.2.1.96), encoded by PCBD2 or PCBD1. PMID 10727395, 8921004, 10727395, 10727395, 10727395.
- O2-4a-cyclic-tetrahydrobiopterin <=> quinonoid dihydrobiopterin in the nucleus. MAR04542 (EC 4.2.1.96), encoded by PCBD2 or PCBD1. PMID 8921004.
- 4alpha-hydroxytetrahydrobiopterin <=> H2O + quinonoid dihydrobiopterin in the nucleus. MAR04544 (EC 4.2.1.96), encoded by PCBD2 or PCBD1. PMID 1988938, 1355046, 10727395.
- 2,5-diamino-6-(5-triphosphoryl-3,4-trihydroxy-2-oxopentyl)-amino-4-oxopyrimidine <=> 2,5-diaminopyrimidine nucleoside triphosphate in the cytosol. MAR04835 (EC 3.5.4.16), encoded by GCH1. PMID 10727395.
- 2,5-diamino-6-(5-triphosphoryl-3,4-trihydroxy-2-oxopentyl)-amino-4-oxopyrimidine <=> 2,5-diaminopyrimidine nucleoside triphosphate in the nucleus. MAR04836 (EC 3.5.4.16), encoded by GCH1. PMID 10727395.
- 4alpha-hydroxytetrahydrobiopterin => dihydrobiopterin + H2O in the cytosol. MAR08538 (EC 4.2.1.96), encoded by PCBD2 or PCBD1.

Genes: GCH1, PTS, SPR, QDPR, PCBD2, PCBD1, ALPL, ALPP, ALPG, ALPI, TPH1, TPH2